Aquificota (hariszaf/metabolic_toy_model): Alanine, aspartate and glutamate metabolism
Organism: an organism or community that the file does not name
10 reactions and 13 genes.
The model file names no subsystems; reactions are grouped by the subsystem or pathway that their identifiers have in BiGG, VMH, KEGG or MetaCyc, so a group may be only a fragment of its pathway.

reaction | equation | compartment | EC | gene rule | PMID
L-Aspartic acid:oxygen oxidoreductase (deaminating) | H2O + O2 + L-Aspartate -> NH3 + H2O2 + Oxaloacetate | cytosol | 1.4.3.16, 1.4.3.2 | AAC06932 | -
L-Aspartate:2-oxoglutarate aminotransferase | 2-Oxoglutarate + L-Aspartate <-> L-Glutamate + Oxaloacetate | cytosol | 2.6.1.1 | AAC07813 or AAC07746 or AAC07746 | -
L-glutamine:D-fructose-6-phosphate isomerase (deaminating) | L-Glutamine + D-fructose-6-phosphate <-> L-Glutamate + D-Glucosamine phosphate | cytosol | 2.6.1.16 | AAC06609 | -
L-Glutamate:ammonia ligase (ADP-forming) | ATP + NH3 + L-Glutamate -> ADP + Phosphate + L-Glutamine + H+ | cytosol | 6.3.1.2 | AAC06472 | -
L-Glutamine amidohydrolase | H2O + L-Glutamine -> NH3 + L-Glutamate | cytosol | 3.5.1.2, 3.5.1.38, 6.3.5.4 | AAC07044 or AAC07203 or AAC07826 or AAC06674 | -
L-Glutamate:NADP+ oxidoreductase (deaminating) | H2O + NADP + L-Glutamate <-> NADPH + NH3 + 2-Oxoglutarate + H+ | cytosol | 1.4.1.3, 1.4.1.4 | AAC07475 | -
L-Glutamate:NADP+ oxidoreductase (transaminating) | NADP + 2 L-Glutamate <-> NADPH + 2-Oxoglutarate + L-Glutamine + H+ | cytosol | 1.4.1.13 | AAC07475 | -
Carbon-dioxide:ammonia ligase (ADP-forming,carbamate-phosphorylating) | H2O + 2 ATP + CO2 + NH3 -> 2 ADP + Phosphate + 3 H+ + Carbamoylphosphate | cytosol | 6.3.4.16, 6.3.4.16- | AAC07314 | -
L-Citrulline:L-aspartate ligase (AMP-forming) | ATP + L-Aspartate + Citrulline -> PPi + AMP + 2 H+ + L-Argininosuccinate | cytosol | 6.3.4.5 | AAC07170 | -
2-(Nomega-L-arginino)succinate arginine-lyase (fumarate-forming) | L-Argininosuccinate <-> L-Arginine + Fumarate | cytosol | 4.3.2.1 | AAC07341 | -